TYR-DEG-4HPAC in Megasphaera sp. MJR8396C
Subsystem of 2775506928_genes (wtscott31/megasphaera-mjr8396c-gem), a genome-scale metabolic model of Megasphaera sp. MJR8396C. It holds 19 reactions and 3 genes.

reaction | equation | compartment | EC | gene rule | PMID
Tryptamine:oxygen oxidoreductase(deaminating)(flavin-containing) | H2O + O2 + Tryptamine => H2O2 + NH3 + Indoleacetaldehyde | cytosol | 1.4.3.4 | 2776382878 or 2776383228 | -
Tyramine:oxygen oxidoreductase(deaminating)(flavin-containing) | H2O + O2 + Tyramine => H2O2 + NH3 + 4-Hydroxyphenylacetaldehyde | cytosol | 1.4.3.4 | 2776382878 or 2776383228 | -
4-Hydroxyphenylacetaldehyde:NAD+ oxidoreductase | H2O + NAD + 4-Hydroxyphenylacetaldehyde <=> 2 H+ + NADH + 4-Hydroxyphenylacetate | cytosol | 1.2.1.29 | 2776383028 | -
Aminoacetone:oxygen oxidoreductase(deaminating)(flavin-containing) | H2O + O2 + Aminoacetone => H2O2 + NH3 + 2-Oxopropanal | cytosol | 1.4.3.4 | 2776382878 or 2776383228 | -
4-[(1R)-2-Amino-1-hydroxyethyl]-1,2-benzenediol:oxygen oxidoreductase(deaminating)(flavin-containing) | H2O + O2 + Arterenol => H2O2 + NH3 + 3,4-Dihydroxymandelaldehyde | cytosol | 1.4.3.4 | 2776382878 or 2776383228 | -
Phenethylamine:oxygen oxidoreductase (deaminating) | H2O + O2 + Phenethylamine => H2O2 + NH3 + alpha-Tolualdehyde | cytosol | 1.4.3.4 | 2776382878 or 2776383228 | -
5-Hydroxytryptamine:oxygen oxidoreductase(deaminating)(flavin-containing) | H2O + O2 + Serotonin => H2O2 + NH3 + 5-Hydroxyindoleacetaldehyde | cytosol | 1.4.3.4 | 2776382878 or 2776383228 | -
4-[(1R)-1-Hydroxy-2-(methylamino)ethyl]-1,2-benzenediol:oxygen oxidoreductase(deaminating)(flavin-containing) | H2O + O2 + L-Adrenaline => H2O2 + 3,4-Dihydroxymandelaldehyde + Methanamine | cytosol | 1.4.3.4 | 2776382878 or 2776383228 | -
N-Acetylputrescine:oxygen oxidoreductase(deaminating)(flavin-containing) | H2O + O2 + N-Acetylputrescine => H2O2 + NH3 + N4-Acetylaminobutanal | cytosol | 1.4.3.4 | 2776382878 or 2776383228 | -
4-(2-Aminoethyl)-1,2-benzenediol:oxygen oxidoreductase(deaminating)(flavin-containing) | H2O + O2 + Dopamine => H2O2 + NH3 + Protocatechuatealdehyde | cytosol | 1.4.3.4 | 2776382878 or 2776383228 | -
N-Methylhistamine:oxygen oxidoreductase (deaminating) (copper-containing) | H2O + O2 + 3-Methylhistamine => H2O2 + NH3 + Methylimidazoleacetaldehyde | cytosol | 1.4.3.4 | 2776382878 or 2776383228 | -
3-Methoxytyramine:oxygen oxidoreductase (deaminating) (copper-containing) | H2O + O2 + 3-Methoxytyramine => H2O2 + NH3 + 3-Methoxy-4-hydroxyphenylacetaldehyde | cytosol | 1.4.3.4 | 2776382878 or 2776383228 | -
L-Normetanephrine:oxygen oxidoreductase (deaminating) (copper-containing) | H2O + O2 + L-Normetanephrine => H2O2 + NH3 + 3-Methoxy-4-hydroxyphenylglycolaldehyde | cytosol | 1.4.3.4 | 2776382878 or 2776383228 | -
L-Metanephrine:oxygen oxidoreductase (deaminating) (flavin-containing) | H2O + O2 + L-Metanephrine => H2O2 + Methanamine + 3-Methoxy-4-hydroxyphenylglycolaldehyde | cytosol | 1.4.3.4 | 2776382878 or 2776383228 | -
3-Hydroxykynurenamine:oxygen oxidoreductase(deaminating)(flavin-containing) | O2 + 3-Hydroxykynurenamine => H2O2 + NH3 + Quinoline-4,8-diol | cytosol | 1.4.3.4 | 2776382878 or 2776383228 | -
5-Hydroxykynurenamine:oxygen oxidoreductase(deaminating)(flavin-containing) | O2 + 5-Hydroxykynurenamine => H2O2 + NH3 + Quinoline-4,6-diol | cytosol | 1.4.3.4 | 2776382878 or 2776383228 | -
didemethylcitalopram:oxygen oxidoreductase(deaminating)(flavin-containing) | H2O + O2 + Didemethylcitalopram => H2O2 + NH3 + Citalopram aldehyde | cytosol | 1.4.3.4 | 2776382878 or 2776383228 | -
Citalopram:oxygen oxidoreductase(deaminating)(flavin-containing) | H2O + O2 + Citalopram => H2O2 + Citalopram aldehyde + (CH3)2NH | cytosol | 1.4.3.4 | 2776382878 or 2776383228 | -
Demethylcitalopram:oxygen oxidoreductase(deaminating)(flavin-containing) | H2O + O2 + Demethylcitalopram => H2O2 + Methanamine + Citalopram aldehyde | cytosol | 1.4.3.4 | 2776382878 or 2776383228 | -

Genes: 2776382878, 2776383228, 2776383028